cob(II)yrinate a,c-diamide biosynthesis II (late cobalt incorporation) in Isoalcanivorax pacificus
Subsystem of Alcanivorax-pacificus (paromita98/RECONSTRUCTION-OF-GENOME-SCALE-METABOLIC-MODEL), a genome-scale metabolic model of Isoalcanivorax pacificus. It holds 3 reactions and 1 gene.

- 2 S-Adenosyl-L-methionine + UroporphyrinogenIII <=> H+ + 2 S-Adenosyl-homocysteine + Precorrin 2 in the cytosol. S-Adenosyl-L-methionine:uroporphyrin-III C-methyltransferase (EC 2.1.1.107), encoded by NZ_CP004387_1_2004264_2005643.
- S-Adenosyl-L-methionine + UroporphyrinogenIII <=> H+ + S-Adenosyl-homocysteine + Precorrin 1 in the cytosol. S-adenosyl-L-methionine:uroporphyrinogen-III C-methyltransferase (EC 2.1.1.107), encoded by NZ_CP004387_1_2004264_2005643.
- S-Adenosyl-L-methionine + Precorrin 1 <=> S-Adenosyl-homocysteine + Precorrin 2 in the cytosol. S-adenosyl-L-methionine:precorrin-1 C-methyltransferase (EC 2.1.1.107), encoded by NZ_CP004387_1_2004264_2005643.